MetaCyc:5-deoxystrigol biosynthesis in an organism or community that the file does not name
Subsystem of Model Exported from COBRA Toolbox (emilpaulitz/PCM), a genome-scale metabolic model of an organism or community that the file does not name. It holds 3 reactions and 3 genes.

reaction | equation | compartment | EC | gene rule | PMID
beta-carotene 9-cis-all-trans isomerase | beta-Carotene <=> 9-cis-beta-Carotene | chloroplast | 5.2.1.14 | AT1G03055 | -
9-cis-beta-carotene:O2 oxidoreductase (9',10'-cleaving) | O2, oxygen + 9-cis-beta-Carotene <=> 9-cis-10'-Apo-beta-carotenal + beta-Ionone | chloroplast | 1.13.11.68 | AT2G44990 | -
9-cis-10'-apo-beta-carotenal:O2 oxidoreductase (14,15-cleaving, carlactone-forming) | 2 O2, oxygen + 9-cis-10'-Apo-beta-carotenal <=> Carlactone + (2E,4E,6E)-7-Hydroxy-4-methylhepta-2,4,6-trienal | chloroplast | 1.13.11.69 | AT4G32810 | -

Genes: AT1G03055, AT2G44990, AT4G32810